Organism: Bos taurus
Category: Metabolic

## Summary
A triglyceride (TG, triacylglycerol, TAG, or triacylglyceride) is an ester derived from glycerol and three fatty acids. Triglycerides are the main constituents of body fat in humans and other animals, as well as vegetable fat. They are also present in the blood to enable the bidirectional transference of adipose fat and blood glucose from the liver, and are a major component of human skin oils (Wikipedia). De novo biosynthesis of triglycerides is also known as the phosphatidic acid pathway, and it is mainly associated with the liver and adipose tissue. All membrane-localized enzymes are coloured dark green in the image. First, dihydroxyacetone phosphate (or glycerone phosphate) from glycolysis is used by the cytosolic enzyme glycerol-3-phosphate dehydrogenase [NAD(+)] to synthesize sn-glycerol 3-phosphate. Second, the mitochondrial outer membrane enzyme glycerol-3-phosphate acyltransferase esterifies an acyl-group to the sn-1 position of sn-glycerol 3-phosphate to form 1-acyl-sn-glycerol 3-phosphate (lysophosphatidic acid or LPA). The next three steps are localized to the endoplasmic reticulum membrane. The enzyme 1-acyl-sn-glycerol-3-phosphate acyltransferase converts LPA into phosphatidic acid (1,2-diacyl-sn-glycerol 3-phosphate) by esterifying an acyl-group to the sn-2 position of the glycerol backbone. Next, magnesium-dependent phosphatidate phosphatase catalyzes the conversion of phosphatidic acid into diacylglycerol. Last, the enzyme diacylglycerol O-acyltransferase synthesizes triacylglycerol from diacylglycerol and a fatty acyl-CoA.

## Reactions
1. NADH + Dihydroxyacetone phosphate + Hydrogen Ion => NAD + Glycerol 3-phosphate; enzyme: Glycerol-3-phosphate dehydrogenase [NAD(+)], cytoplasmic (GPD1)
2. Glycerol 3-phosphate + Stearidonoyl-CoA => Coenzyme A + LPA(18:4(6Z,9Z,12Z,15Z)/0:0); enzyme: Dihydroxyacetone phosphate acyltransferase (GNPAT)
3. Transport: LPA(18:4(6Z,9Z,12Z,15Z)/0:0) [Mitochondrial Outer Membrane] => LPA(18:4(6Z,9Z,12Z,15Z)/0:0) [Endoplasmic Reticulum Membrane]
4. Tetracosanoyl-CoA + LPA(18:4(6Z,9Z,12Z,15Z)/0:0) => Coenzyme A + PA(18:4(6Z,9Z,12Z,15Z)/24:0); enzyme: 1-acyl-sn-glycerol-3-phosphate acyltransferase alpha (AGPAT1)
5. Water + PA(18:4(6Z,9Z,12Z,15Z)/24:0) => Phosphate + DG(18:4(6Z,9Z,12Z,15Z)/24:0/0:0); enzyme: Lipin 1 (LPIN1)
6. Nervonoyl-CoA + DG(18:4(6Z,9Z,12Z,15Z)/24:0/0:0) => Coenzyme A + TG(18:4(6Z,9Z,12Z,15Z)/24:0/24:1(15Z)); enzyme: Diacylglycerol O-acyltransferase 1 (DGAT1)

## Linked pathways
Glycolysis via Dihydroxyacetone phosphate

## Proteins
Glycerol-3-phosphate dehydrogenase [NAD(+)], cytoplasmic (GPD1, Q5EA88); Dihydroxyacetone phosphate acyltransferase (GNPAT, A4IF87); Lipin 1 (LPIN1, E1BPE8); Diacylglycerol O-acyltransferase 1 (DGAT1, Q8MK44); 1-acyl-sn-glycerol-3-phosphate acyltransferase alpha (AGPAT1, Q95JH2)

## Metabolites
Coenzyme A; DG(18:4(6Z,9Z,12Z,15Z)/24:0/0:0); Dihydroxyacetone phosphate; Glycerol 3-phosphate; Hydrogen Ion; LPA(18:4(6Z,9Z,12Z,15Z)/0:0); NAD; NADH; Nervonoyl-CoA; PA(18:4(6Z,9Z,12Z,15Z)/24:0); Phosphate; Stearidonoyl-CoA; TG(18:4(6Z,9Z,12Z,15Z)/24:0/24:1(15Z)); Tetracosanoyl-CoA; Water

## References
PMID 8944226

Pathway: De Novo Triacylglycerol Biosynthesis TG(18:4(6Z,9Z,12Z,15Z)/24:0/24:1(15Z)) (SMP0076180, PW077196)